A KEGG organism pathway
Organism: Brachybacterium sp. NBEC-018 (Prokaryotes > Bacteria > Actinomycetota > Brachybacterium)
The steps and any description are KEGG's general ones. This genome's genes are matched to them by orthology.
Only part of this genome's gene assignments is listed here.

## Reactions
Dolichyl phosphate D-mannose + [Protein]-L-serine <=> Dolichyl phosphate + G13027 (R07620, EC 2.4.1.109). Catalysed by dolichyl-phosphate-mannose-protein mannosyltransferase: NLU66_13360.

Name of this pathway: Other types of O-glycan biosynthesis - Brachybacterium sp. NBEC-018
KEGG pathway brha00514
Class: Metabolism > Glycan biosynthesis and metabolism
